StreptococcusInfantis.mdl (vicru93/Community-scale-metabolic-modelling-in-AD): Fructose and mannose metabolism
Organism: an organism or community that the file does not name
3 reactions and 7 genes.
The model file names no subsystems; reactions are grouped by the subsystem or pathway that their identifiers have in BiGG, VMH, KEGG or MetaCyc, so a group may be only a fragment of its pathway.

- L-Sorbose + Protein N-pros-phosphohistidine ⇌ L-Sorbose 1P + Protein histidine in the cytosol. Protein-N(pai)-phosphohistidine:sugar N(pai)-phosphotransferase (EC 2.7.1.69), encoded by REF_Streptococcus_infantis_RAST.CDS.1643.
- ATP + D-fructose-1-phosphate → ADP + H+ + D-fructose-1,6-bisphosphate in the cytosol. ATP:D-fructose-1-phosphate 6-phosphotransferase (EC 2.7.1.56), encoded by REF_Streptococcus_infantis_RAST.CDS.902 and REF_Streptococcus_infantis_RAST.CDS.1138_mRNA and REF_Streptococcus_infantis_RAST.CDS.902_mRNA and REF_Streptococcus_infantis_RAST.CDS.1138.
- D-fructose-1-phosphate ⇌ Glycerone-phosphate + D-Glyceraldehyde in the cytosol. D-Fructose 1-phosphate D-glyceraldehyde-3-phosphate-lyase (EC 4.1.2.13), encoded by REF_Streptococcus_infantis_RAST.CDS.470_mRNA and REF_Streptococcus_infantis_RAST.CDS.470.